Pathway: Benzoate degradation - Streptomyces sp. YIM 121038
KEGG pathway styi00362
Organism: Streptomyces sp. YIM 121038 (Prokaryotes > Bacteria > Actinomycetota > Streptomyces)
Genes are placed on KEGG's reference pathway by orthology. The organism may not use every step.
Class: Metabolism > Xenobiotics biodegradation and metabolism

## Reactions
- 2-Oxo-2,3-dihydrofuran-5-acetate => 3-Oxoadipate. 2-Oxo-2,3-dihydrofuran-5-acetate + H2O <=> 3-Oxoadipate (R02991, EC 3.1.1.24). Catalysed by 3-oxoadipate enol-lactonase / 4-carboxymuconolactone decarboxylase: catD (C9F11_31935).
- Cyclohexane-1-carboxylate => trans-4-Hydroxycyclohexanecarboxylate. Cyclohexane-1-carboxylate + 2 Reduced ferredoxin + Oxygen + 2 H+ <=> trans-4-Hydroxycyclohexanecarboxylate + 2 Oxidized ferredoxin + H2O (R13327, EC 1.14.15.40). Catalysed by 3-phenylpropionate/trans-cinnamate dioxygenase ferredoxin reductase component: camA (C9F11_11835), andAa (C9F11_13860).
- 2-Hydroxymuconate <=> gamma-Oxalocrotonate (R03966, EC 5.3.2.6). Catalysed by 4-oxalocrotonate tautomerase: C9F11_31575.
- 3-Oxoadipyl-CoA => Succinyl-CoA + Acetyl-CoA. Succinyl-CoA + Acetyl-CoA <=> CoA + 3-Oxoadipyl-CoA (R00829, EC 2.3.1.16). Catalysed by acetyl-CoA acyltransferase: fadA1 (C9F11_06865), paaJ1 (C9F11_12975), paaJ2 (C9F11_13135), paaJ3 (C9F11_30655), pcaF1 (C9F11_32925).
- 3,4-Dihydroxybenzoate => 3-Carboxy-cis,cis-muconate. 3,4-Dihydroxybenzoate + Oxygen <=> 3-Carboxy-cis,cis-muconate (R01631, EC 1.13.11.3). Catalysed by protocatechuate 3,4-dioxygenase, alpha subunit: pcaG2 (C9F11_32965); protocatechuate 3,4-dioxygenase, beta subunit: pcaH (C9F11_32970).
- 2-Carboxy-2,5-dihydro-5-oxofuran-2-acetate <=> 2-Oxo-2,3-dihydrofuran-5-acetate. 2-Carboxy-2,5-dihydro-5-oxofuran-2-acetate <=> 2-Oxo-2,3-dihydrofuran-5-acetate + CO2 (R03470, EC 4.1.1.44). Catalysed by 3-oxoadipate enol-lactonase / 4-carboxymuconolactone decarboxylase: catD.
- 4-Hydroxybenzoate <=> 3,4-Dihydroxybenzoate. 4-Hydroxybenzoate + Oxygen + NADPH + H+ <=> 3,4-Dihydroxybenzoate + NADP+ + H2O (R01298, EC 1.14.13.2). Catalysed by p-hydroxybenzoate 3-monooxygenase: pobA1 (C9F11_01115), pobA2 (C9F11_17070).
- 3-Hydroxypimeloyl-CoA => 3-Oxopimeloyl-CoA. 3-Hydroxypimeloyl-CoA + NAD+ <=> 3-Oxopimeloyl-CoA + NADH + H+ (R05305, EC 1.1.1.35). Catalysed by 3-hydroxyacyl-CoA dehydrogenase / enoyl-CoA hydratase / 3-hydroxybutyryl-CoA epimerase: fadJ2 (C9F11_33170).
- 3-Oxopimeloyl-CoA => Glutaryl-CoA. 3-Oxopimeloyl-CoA + CoA <=> Glutaryl-CoA + Acetyl-CoA (R05586, EC 2.3.1.16). Catalysed by acetyl-CoA acyltransferase: fadA1, paaJ1, paaJ2, paaJ3, pcaF1.
- Glutaryl-CoA => Crotonoyl-CoA. Glutaryl-CoA + Electron-transferring flavoprotein <=> Crotonoyl-CoA + Reduced electron-transferring flavoprotein + CO2 (R02488, EC 1.3.8.6). Catalysed by glutaryl-CoA dehydrogenase: mmgC4 (C9F11_09500).
- Crotonoyl-CoA => (S)-3-Hydroxybutanoyl-CoA. (S)-3-Hydroxybutanoyl-CoA <=> Crotonoyl-CoA + H2O (R03026, EC 4.2.1.17). Catalysed by enoyl-CoA hydratase: echA2 (C9F11_28280), echA5 (C9F11_36835); 3-hydroxyacyl-CoA dehydrogenase / enoyl-CoA hydratase / 3-hydroxybutyryl-CoA epimerase: fadJ2.
- (S)-3-Hydroxybutanoyl-CoA => Acetoacetyl-CoA. (S)-3-Hydroxybutanoyl-CoA + NADP+ <=> Acetoacetyl-CoA + NADPH + H+ (R01976, EC 1.1.1.157). Catalysed by 3-hydroxybutyryl-CoA dehydrogenase: mmgB2 (C9F11_04550), fadB1 (C9F11_08315), paaH (C9F11_21615), fadB3 (C9F11_27850), fadB4 (C9F11_32155).
- Acetoacetyl-CoA => Acetyl-CoA. 2 Acetyl-CoA <=> CoA + Acetoacetyl-CoA (R00238, EC 2.3.1.16, 2.3.1.9). Catalysed by acetyl-CoA C-acetyltransferase: thlA (C9F11_17045), C9F11_27915, fadA2 (C9F11_33165), C9F11_39940; acetyl-CoA acyltransferase: fadA1, paaJ1, paaJ2, paaJ3, pcaF1.
- Benzoate => Benzoyl-CoA. ATP + Benzoate + CoA <=> AMP + Diphosphate + Benzoyl-CoA (R01422, EC 6.2.1.25). Catalysed by benzoate-CoA ligase: C9F11_00345, C9F11_42335.
